AGORA2 Bifidobacterium breve JCM 7019: Unassigned
Organism: Bifidobacterium breve JCM 7019
3 reactions and 3 genes.

reaction | equation | compartment | EC | gene rule | PMID
ATP:(R)-Glycerate 3-Phosphotransferase Ec:2.7.1.31 | ATP + D-glycerate => 3-Phospho-D-glycerate + ADP + H+ | cytosol | 2.7.1.31 | B7019_RS00880 or B7019_RS06665 | -
Isocitrate:NADP+ Oxidoreductase (Decarboxylating) Ec:1.1.1.42 | Isocitrate + NADP+ <=> oxalatosuccinate(3-) + H+ + NADPH | cytosol | 1.1.1.42 | B7019_RS05915 | -
Oxalosuccinate:NADP+ Oxidoreductase (Decarboxylating) Ec:1.1.1.42 | oxalatosuccinate(3-) + H+ => 2-Oxoglutarate + CO2 | cytosol | 1.1.1.42 | B7019_RS05915 | -